644_or_mb1_mdr_rdr_dp_mb2_lib_bz_fix (JorgeAEP/JorgeEspejel_MasterThesis): Exchange and demand reactions
Organism: an organism or community that the file does not name
324 reactions.

Boundary reactions, extracellular space, both ways: 1,4-alpha-D-glucan; 1,5-Diaminopentane; 2',3'-Cyclic AMP; 2',3'-Cyclic CMP; 2',3'-Cyclic GMP; 2',3'-Cyclic UMP; 2,5-diketo-D-gluconate; N 2 methyl 3 5 dinitrophenyl 4 methyl 3 5 dinitroaniline; 2-Phosphoglycolate; 3,4-Dihydroxy-trans-cinnamate; N N bis 3 5 dinitrotolyl amine; 3 AMP; 3 CMP; 3 Hydroxy 4 acetylthiobutanoic acid; 3-Methylbutanoic acid; 3 UMP; 4-Aminobutanoate; 4-Hydroxy-benzyl alcohol; 4-Hydroxybenzaldehyde; 4-Hydroxybenzoate; 4-Hydroxyphenylacetate; 4 Hydroxypentanoate; 4 Oxopentanoate; 5-Aminopentanoate; 5'-deoxyribose; 5-Methylthio-5-deoxy-D-ribulose 1-phosphate; 6 acetylthiohexanoic acid; L-alanine-L-glutamate; L-Cysteate; N-Carbamoylputrescine; 3 hydroxy cis myristol 7 en; 3 hydroxydecanoic acid; 3 Hydroxydodecanoic 5 en acid; 3 Hydroxydodecanoic 6 en acid; 3 Hydroxydodecanoic acid; 3 Hydroxyhexadecanoic acid; 3 hydroxyheptanoic acid; 3 hydroxyhexanoic acid; 3 hydroxyoctanoic acid; 3 Hydroxyphenylbutanoic acid; 3 Hydroxy 10 phenyldecanoic acid; 3 Hydroxy 7 phenylheptanoic acid; 3 Hydroxy 6 phenylhexanoic acid; 3 Hydroxy 9 phenylnonanoic acid; 3 Hydroxy 8 phenyloctanoic acid; 3 hydroxy 5Z 8Z tetradecedienic acid; 3 hydroxy 5Z tetradecenic acid; 3 Hydroxytetradecanoic acid; D-Arabitol; L Arabinitol; Acetate; Acetoacetate; Acetaldehyde; N-Acetyl-D-glucosamine; N-Acetyl-L-glutamate; N-Acetyl-D-mannosamine; N-Acetylneuraminate; Cis-Aconitate; O-Acetyl-L-serine; R Acetoin; Adenosine; Silver; Agmatine; Ala L asp L; Ala L glu L; L-Alanine; L alaninylhistidine; L alaninylleucine; L alaninylthreonine; L alaninyltryptophan; Allantoin; Ampicillin; D Arabinose; L-Arabinose; Arbutin 6-phosphate; Arbutin; L-Arginine; L-Ascorbate; L-Asparagine; Arsenite; Arsenate; L-Aspartate; Biotin; Butyrate (n-C4:0); Butanesulfonate; Benzoate; Calcium; L-Carnosine; Cadmium; Cellobiose; Cys Gly; Choline; Chsterol c; N,N'-diacetylchitobiose; Citrate; Chloride; Chloramphenicol; Carboxymycobactin T (R=8 carbon, final carbon is carboxyl group); CO2; Carbon monoxide; Co2+; L-Carnitine; Chromate; Creatinine; Copper; Hydrogen cyanide; Cyanate; L-Cysteine; Cytidine; 2,3-dihydroxybenzoate; Decanoate (n-C10:0); Dimethyl sulfide; Dimethyl sulfone; Dimethyl sulfoxide; Doxorubicin; Deoxyribose; 1-deoxy-D-xylulose; Enterochelin; Ethanesulfonate; Ethanol; Formaldehyde; Iron(III) chelated carboxymycobactin T (R=8 carbon, final carbon is carboxyl group); Fe2+; Iron (Fe3+); Fe(III)dicitrate; 2-3-dihydroxybenzoylserine trimer-Fe-III; Ferrypyoverdine P putida KT2440 specific; Fe-enterobactin; Generic ferrioxamine-Fe-III; Ferroxamine minus Fe(3); Ferulate; Formate; Formamide; D-Fructose; L-fuculose; Fumarate; Fusidic acid; Sn-Glycero-3-phosphocholine; Sn-Glycero-3-phosphoethanolamine; Glycerophosphoglycerol; Sn-Glycero-3-phospho-1-inositol; Glycerophosphoserine; Beta D glucose 6 phosphate; Beta D-Galactose; D-Galactose; D-Galactonate; L-Galactonate; D Galactarate; Galactomannan(n=4 repeat units mannose, alpha-1,4 man); Galactomannan(n=6 repeat units mannose, alpha-1,4 man).

Boundary reactions, extracellular space, both ways: Galactitol; D-Galacturonate; D-Glucosamine; D-Glucose; Alpha D-glucose; Glucomannan (n=4 repeat units, glc beta-1,4 man); Glucomannan (n=6 repeat units, glc beta-1,4 man); D-Glucuronate; L-Glutamine; L-Glutamate; Gly asn L; Gly asp L; Glycine; Gly glu L; Gly pro L C7H12N2O3; Glycine betaine; Glycerol 2-phosphate; Glycerol 3-phosphate; Glycerol; L glycinylglutamine; L glycinylglutamate; Glycylglycine; L Glycinylmethionine; Glycylphenylalanine; L glycinylserine; Guanosine; Oxidized glutathione; Reduced glutathione; Guanine; Hydrogen; Hydrogen peroxide; H2O; Hydrogen sulfide; H+; Bicarbonate; Hexanesulfonate; Mercury charged 2; 3-[(3aS,4S,5R,7aS)-5-hydroxy-7a-methyl-1-oxo-octahydro-1H-indene-4-carboxylate; L-Histidine; L histidinylglycine; L histidinylhistidine; L-Homoserine; Heptanoate; Hexanoate (n-C6:0); Hypoxanthine; Isobutyrate; Isocitrate; L-Isoleucine; Indole 3 acetate; Indole; Myo-Inositol; Inosine; Isethionic acid; Iron bound extracellular staphyloferrin A; Iron bound extracellular staphyloferrin B; Potassium; D-Lactate; L-Lactate; Lactose; L-Leucine; Leucylleucine; Linoleic acid (all cis C18:2) n-6; L-Lysine; M-Xylene; D-Malate; L-Malate; Maltose; Maltoheptaose; Maltohexaose; Maltopentaose; Maltotriose; Maltotetraose; D-Mannose; Methanol; Met L ala L C8H16N2O3S; D-Methionine; L-Methionine; L methionine R oxide; L Methionine S oxide; Magnesium; Manganese; D-Mannitol 1-phosphate; D-Mannitol; Molybdate; Methanesulfonate; Sodium; Ammonium; Nickel; NMN; Nitrite; Nitrate; Nonanoate; Novobiocin; O2; Octanoate (n-C8:0); Ornithine; Oxalate; P-methyltoluene; Phenylethyl alcohol; Pentanesulfonate; Phenol palmitic acid; L-Phenylalanine; 10 Phenyldecanoic acid; 7 Phenylheptanoic acid; 6 Phenylhexanoic acid; Protoheme; 9 Phenylnonanoic acid; 8 Phenyloctanoic acid; 5 phenylvaleric acid; Phosphate; Pimelate; Propionate (n-C3:0); Phenol phthiocerol dimycocerosate (Mtb); Diphosphate; 1-Propanol; L-Proline; L-Prolinylglycine; Proline-histidine-glutamine tripeptide; Pentanoate; Putrescine; Petroselaidic acid; Pyoverdine P putida specific; Pyruvate; D-Ribose; L-Rhamnose; N Ribosylnicotinamide; Sulfur; Salmochelin-S2-Fe-III; Salmochelin-S4; Salmochelin-S4-Fe-III; Salmochelin-SX; D-Sorbitol; Selenate; L-Serine; Serine-glutamine-glycine tripeptide; Siroheme; Shikimate; Selenite; Sulfite; Sulfate; Spermidine; L Sorbose; Staphyloferrin A; Staphyloferrin B; Sucrose; Sulfoacetate; D-tartrate; L-tartrate; Taurine; Thiocyanate.

Boundary reactions, extracellular space, both ways: Tetrathionate; L-Threonine; Thymine; 2 4 6 Trinitrotoluene; Toluene; Trehalose; L-Tryptophan; Thiosulfate; Trithionate; Tetracycline; L-Tyrosine; Uracil; Urea; Uridine; D Valine; L-Valine; D-Xylose; L-Xylulose; Zinc.

Boundary reactions, cytosol, leaves the system: 2-Octaprenyl-6-hydroxyphenol; P-Cresol; S-Adenosyl-4-methylthio-2-oxobutanoate; Heme O C49H56FeN4O5; Molybdate.